Organism: Homo sapiens
Category: Metabolic

## Summary
A triglyceride (TG, triacylglycerol, TAG, or triacylglyceride) is an ester derived from glycerol and three fatty acids. Triglycerides are the main constituents of body fat in humans and other animals, as well as vegetable fat. They are also present in the blood to enable the bidirectional transference of adipose fat and blood glucose from the liver, and are a major component of human skin oils. (Wikipedia) De novo biosynthesis of triglycerides is also known as the phosphatidic acid pathway, and it is mainly associated with the liver and adipose tissue. All membrane-localized enzymes are coloured dark green in the image. First, dihydroxyacetone phosphate (or glycerone phosphate) from glycolysis is used by the cytosolic enzyme glycerol-3-phosphate dehydrogenase [NAD(+)] to synthesize sn-glycerol 3-phosphate. Second, the mitochondrial outer membrane enzyme glycerol-3-phosphate acyltransferase esterifies an acyl-group to the sn-1 position of sn-glycerol 3-phosphate to form 1-acyl-sn-glycerol 3-phosphate (lysophosphatidic acid or LPA). The next three steps are localized to the endoplasmic reticulum membrane. The enzyme 1-acyl-sn-glycerol-3-phosphate acyltransferase converts LPA into phosphatidic acid (1,2-diacyl-sn-glycerol 3-phosphate) by esterifying an acyl-group to the sn-2 position of the glycerol backbone. Next, magnesium-dependent phosphatidate phosphatase catalyzes the conversion of phosphatidic acid into diacylglycerol. Last, the enzyme diacylglycerol O-acyltransferase synthesizes triacylglycerol from diacylglycerol and a fatty acyl-CoA.

## Proteins
Glycerol-3-phosphate acyltransferase 1, mitochondrial (GPAM, Q9HCL2); Glycerol-3-phosphate dehydrogenase [NAD(+)], cytoplasmic (GPD1, P21695); 1-acyl-sn-glycerol-3-phosphate acyltransferase alpha (AGPAT1, Q99943); Diacylglycerol O-acyltransferase 1 (DGAT1, O75907); Phosphatidate phosphatase LPIN1 (LPIN1, Q14693)

## Metabolites
Arachidonyl-CoA; Coenzyme A; DG(24:0/20:4(5Z,8Z,11Z,14Z)/0:0); Dihydroxyacetone phosphate; Glycerol 3-phosphate; Hydrogen Ion; LPA(24:0/0:0); Meadoyl-CoA; NAD; NADH; PA(24:0/20:4(5Z,8Z,11Z,14Z)); Phosphate; TG(24:0/20:4(5Z,8Z,11Z,14Z)/20:3(5Z,8Z,11Z)); Tetracosanoyl-CoA; Water

## Reactions and transport
1. NADH + Dihydroxyacetone phosphate + Hydrogen Ion => NAD + Glycerol 3-phosphate; catalyst: Glycerol-3-phosphate dehydrogenase [NAD(+)], cytoplasmic (GPD1)
2. Tetracosanoyl-CoA + Glycerol 3-phosphate => Coenzyme A + LPA(24:0/0:0); catalyst: Glycerol-3-phosphate acyltransferase 1, mitochondrial (GPAM)
3. Arachidonyl-CoA + LPA(24:0/0:0) => Coenzyme A + PA(24:0/20:4(5Z,8Z,11Z,14Z)); catalyst: 1-acyl-sn-glycerol-3-phosphate acyltransferase alpha (AGPAT1)
4. Water + PA(24:0/20:4(5Z,8Z,11Z,14Z)) => DG(24:0/20:4(5Z,8Z,11Z,14Z)/0:0) + Phosphate; catalyst: Phosphatidate phosphatase LPIN1 (LPIN1)
5. Meadoyl-CoA + DG(24:0/20:4(5Z,8Z,11Z,14Z)/0:0) => Coenzyme A + TG(24:0/20:4(5Z,8Z,11Z,14Z)/20:3(5Z,8Z,11Z)); catalyst: Diacylglycerol O-acyltransferase 1 (DGAT1)

## Linked pathways
Glycolysis via Dihydroxyacetone phosphate

## References
PMID 18238778, PMID 21873652, PMID 16214399, PMID 8944226, PMID 24549054, PMID 7772607, PMID 14702039, PMID 17974005

Pathway: De Novo Triacylglycerol Biosynthesis TG(24:0/20:4(5Z,8Z,11Z,14Z)/20:3(5Z,8Z,11Z)) (SMP0020435, PW021310)